Alternate Carbon and Nitrogen source, Ectoine Metabolism in Pseudomonas putida KT2440
Subsystem of SI3_iJN1411final_flux_w_rhamnolipid_biosynthesis (liaochen1988/Source_code_for_Pseudomonas_Metabolomics_Paper), a genome-scale metabolic model of Pseudomonas putida KT2440. It holds 4 reactions and 6 genes.
The model file names no subsystems; reactions are grouped by the subsystem or pathway that their identifiers have in BiGG, VMH, KEGG or MetaCyc, so a group may be only a fragment of its pathway.

1. ectoine hydrolase (ECTOH)
   L Ectoine + H2O → N alpha Acetyl L 2 4 diaminobutyrate  (cytosol)
   Genes: PP_4432

2. N acetyl diamonbutyric acid acylase (AAC24DABA)
   N alpha Acetyl L 2 4 diaminobutyrate + H2O → L 2 4 Diaminobutanoate + Acetate + H  (cytosol)
   Genes: PP_4423

3. DABA aminotransferase (DABAAT2), EC 2.6.1.76
   L 2 4 Diaminobutanoate + 2 Oxoglutarate + H ⇌ L Aspartate 4 semialdehyde + L Glutamate  (cytosol)
   Genes: PP_2800 or PP_4223 or PP_4421

4. L aspartate semialdehyde dehydrogenase NADP (ASPSALy)
   L Aspartate 4 semialdehyde + H2O + NADP+ → L Aspartate + 2 H + Nicotinamide adenine dinucleotide phosphate reduced  (cytosol)
   Genes: PP_4422

Genes: PP_4423, PP_4422, PP_2800, PP_4223, PP_4421, PP_4432